A KEGG organism pathway
Organism: Bifidobacterium animalis subsp. lactis B420 (Prokaryotes > Bacteria > Actinomycetota > Bifidobacterium)
Genes are placed on KEGG's reference pathway by orthology. The organism may not use every step.

Reactions:
  Propanoyl-CoA => (S)-Methylmalonyl-CoA. ATP + Propanoyl-CoA + HCO3- <=> ADP + Orthophosphate + (S)-Methylmalonyl-CoA (R01859, EC 6.4.1.3). Catalysed by propionyl-CoA carboxylase beta subunit: W7Y_0317; acetyl-CoA/propionyl-CoA/long-chain acyl-CoA carboxylase, biotin carboxylase, biotin carboxyl carrier protein: W7Y_0139, W7Y_0316.
  2-Phosphoglycolate => Glycolate. 2-Phosphoglycolate + H2O <=> Glycolate + Orthophosphate (R01334, EC 3.1.3.18). Catalysed by phosphoglycolate phosphatase: W7Y_0805.
  Glycine => Ammonia. Glycine + Tetrahydrofolate + NAD+ <=> 5,10-Methylenetetrahydrofolate + Ammonia + CO2 + NADH + H+ (R01221, EC 1.4.1.27). Catalysed by dihydrolipoyl dehydrogenase: W7Y_0704; glycine cleavage system H protein: W7Y_1368.
  Acetyl-CoA + Oxaloacetate <=> Citrate. Citrate + CoA <=> Acetyl-CoA + H2O + Oxaloacetate (R00351, EC 2.3.3.1). Catalysed by citrate synthase: W7Y_0540.
  Citrate <=> cis-Aconitate. Citrate <=> cis-Aconitate + H2O (R01325, EC 4.2.1.3). Catalysed by aconitate hydratase: W7Y_1135.
  cis-Aconitate <=> Isocitrate. Isocitrate <=> cis-Aconitate + H2O (R01900, EC 4.2.1.3). Catalysed by aconitate hydratase: W7Y_1135.
  Oxalyl-CoA => Formyl-CoA. Oxalyl-CoA <=> Formyl-CoA + CO2 (R01908, EC 4.1.1.8). Catalysed by oxalyl-CoA decarboxylase: W7Y_1450.
  L-Glutamate => L-Glutamine. ATP + L-Glutamate + Ammonia <=> ADP + Orthophosphate + L-Glutamine (R00253, EC 6.3.1.2). Catalysed by glutamine synthetase: W7Y_1222, W7Y_0702.

Name of this pathway: Glyoxylate and dicarboxylate metabolism - Bifidobacterium animalis subsp. lactis B420
KEGG pathway blw00630
Class: Metabolism > Carbohydrate metabolism
